# Cardiolipin Biosynthesis CL(14:1(11Z)/15:1(9Z)/16:1(11Z)/23:1(11Z)) (SMP0009072, PW009930)

Organism: Saccharomyces cerevisiae
Category: Metabolite Pathway / Metabolic

## Description
The biosynthesis of cardiolipin (CL) begins in the endoplasmic reticulum. Glycerone phosphate interacts with an NADPH resulting in the release of NADP and glycerol 3-phosphate. Glycerol 3-phosphate reacts with glycerol-3-phosphate O-acyltransferase resulting in the release of 1-acyl-sn-glycerol 3-phosphate (lysophosphatidic acid or LysoPA). The resulting compound reacts with an acyl-CoA via lysophosphatidate acyltransferase, resulting in the release of a phosphatidic acid (PA or 1,2-diacyl-sn-glycerol 3-phosphate). Phosphatidic acid is transported to the mitochondrial outer membrane. Once in, it gets transported into the mitochondrial inner membrane. The phosphatidic acid reacts with cytidine triphosphate through a phosphatidate cytidyltransferase resulting in the release of a CDP-diacylglycerol (CDP-DG). The resulting compound reacts with a glycerol 3-phosphate through a CDP-diacylglycerol-glycerol-3-phosphate 3-phosphatidyltransferase resulting in the release of cytidine monophosphate and phosphatidylglycerophosphate (PGP). PGP reacts with phosphatidylglycerophosphatase GEP4 resulting in the release of phosphatidylglycerol (PG). PG reacts with a CDP-DG through a cardiolipin synthase resulting in the release of CL and cytidine monophosphate. Cardiolipin remodelling begins with the removal of an acyl chain to form 1-monolysocardiolipin (1-MLCL) via the lipase Cld1p. This is followed by the enzyme Taz1p transferring an acyl chain from a phospholipid (e.g. phosphatidylcholine) to reform cardiolipin.

## Reactions
1. Hydrogen Ion + Glycerone phosphate + NADPH => NADP + Glycerol 3-phosphate
2. (2E)-Hexadecenoyl-CoA + Glycerol 3-phosphate => Coenzyme A + 1-palmitoylglycerol 3-phosphate; catalysed by Glycerol-3-phosphate O-acyltransferase (GPT2, SCT1)
3. Palmityl-CoA + 1-palmitoylglycerol 3-phosphate => Coenzyme A + PA(14:1(11Z)/15:1(9Z)); catalysed by oleoyl-CoA: lysophosphatidate acyltransferase (LOA1, ALE1, TGL4, SLC1, TGL5)
4. Transport: PA(14:1(11Z)/15:1(9Z)) [Mitochondrial Outer Membrane] => PA(14:1(11Z)/15:1(9Z)) [Inner Membrane]; transporter: Ups1/Mdm35p heterodimer (UPS1, MDM35)
5. Transport: PA(14:1(11Z)/15:1(9Z)) [Endoplasmic Reticulum] => PA(14:1(11Z)/15:1(9Z)) [Mitochondrial Outer Membrane]; transporter: ERMES COMPLEX (MMM1, MDM12, MDM10, MDM34)
6. PA(14:1(11Z)/15:1(9Z)) + Cytidine triphosphate + Hydrogen Ion => CDP-DG(14:1(11Z)/15:1(9Z)) + Pyrophosphate; catalysed by Phosphatidate cytidylyltransferase (CDS1, TAM41); EC 2.7.7.41
7. CDP-DG(14:1(11Z)/15:1(9Z)) + Glycerol 3-phosphate => Cytidine monophosphate + PGP(16:0/16:0) + Hydrogen Ion; catalysed by CDP-diacylglycerol--glycerol-3-phosphate 3-phosphatidyltransferase (PGS1); EC 2.7.8.5
8. Water + PGP(16:0/16:0) => PG(16:0/16:0) + Phosphate; catalysed by Phosphatidylglycerophosphatase GEP4, mitochondrial (GEP4); EC 3.1.3.27
9. PG(16:0/16:0) + CDP-DG(16:1(11Z)/23:1(11Z)) => Cytidine monophosphate + Hydrogen Ion + CL(14:1(11Z)/15:1(9Z)/16:1(11Z)/23:1(11Z)); catalysed by Cardiolipin synthase (CMP-forming) (CRD1); EC 2.7.8.41
10. CL(14:1(11Z)/15:1(9Z)/16:1(11Z)/23:1(11Z)) => CL(14:1(11Z)/15:1(9Z)/16:1(11Z)/23:1(11Z)) (the change is not specified)
11. CL(14:1(11Z)/15:1(9Z)/16:1(11Z)/23:1(11Z)) => 1-MLCL(0:0/16:0/16:0/16:0); catalysed by lipase Cldp1 (CENPK1137D_3078)
12. 1-MLCL(0:0/16:0/16:0/16:0) => 2-MLCL(16:0/16:0/16:0/0:0)
13. 2-MLCL(16:0/16:0/16:0/0:0) => 2-MLCL(16:0/16:0/16:0/0:0) (the change is not specified)
14. 2-MLCL(16:0/16:0/16:0/0:0) => CL(14:1(11Z)/15:1(9Z)/16:1(11Z)/23:1(11Z)); catalysed by transacylase Taz1p (CENPK1137D_1833)

## Proteins
Glycerol-3-phosphate O-acyltransferase 2 (GPT2, P36148); Glycerol-3-phosphate O-acyltransferase 1 (SCT1, P32784); acyl-CoA:lyso-phospholipid acyltransferase (ALE1, Q08548); Probable 1-acyl-sn-glycerol-3-phosphate acyltransferase (SLC1, P33333); Lipase 4 (TGL4, P36165); Lysophosphatidic acid:oleoyl-CoA acyltransferase 1 (LOA1, Q06508); Lipase 5 (TGL5, Q12043); CDP-diacylglycerol--glycerol-3-phosphate 3-phosphatidyltransferase (PGS1, P25578); Phosphatidate cytidylyltransferase, mitochondrial (TAM41, P53230); Phosphatidylglycerophosphatase GEP4, mitochondrial (GEP4, P38812); Protein UPS1, mitochondrial (UPS1, Q05776); Mitochondrial distribution and morphology protein 34 (MDM34, P53083); Phosphatidate cytidylyltransferase (CDS1, P38221); Mitochondrial distribution and morphology protein 35 (MDM35, O60200); Maintenance of mitochondrial morphology protein 1 (MMM1, P41800); Mitochondrial distribution and morphology protein 10 (MDM10, P18409); Mitochondrial distribution and morphology protein 12 (MDM12, Q92328); Cardiolipin synthase (CMP-forming) (CRD1, Q07560); lipase Cldp1 (CENPK1137D_3078, N1P9W4); transacylase Taz1p (CENPK1137D_1833, N1NWI7)

## Metabolites
(2E)-Hexadecenoyl-CoA; 1-MLCL(0:0/16:0/16:0/16:0); 1-palmitoylglycerol 3-phosphate; 2-MLCL(16:0/16:0/16:0/0:0); CDP-DG(14:1(11Z)/15:1(9Z)); CDP-DG(16:1(11Z)/23:1(11Z)); CL(14:1(11Z)/15:1(9Z)/16:1(11Z)/23:1(11Z)); Coenzyme A; Cytidine monophosphate; Cytidine triphosphate; Glycerol 3-phosphate; Glycerone phosphate; Hydrogen Ion; NADP; NADPH; PA(14:1(11Z)/15:1(9Z)); PG(16:0/16:0); PGP(16:0/16:0); Palmityl-CoA; Phosphate; Pyrophosphate; Water

## References
PMID 8196651, PMID 7961476, PMID 15210723, PMID 7476212, PMID 8789261, PMID 9169874, PMID 11544256, PMID 8196765, PMID 24374639, PMID 7608137, PMID 1332308, PMID 8972579, PMID 8203164